# Biosynthesis of various siderophores - Xanthomonas citri pv. citri MN12
KEGG pathway xcm00975
Organism: Xanthomonas citri pv. citri MN12 (Prokaryotes > Bacteria > other Gammaproteobacteria > Xanthomonas)
Projected from a reference pathway through KEGG orthologs, so not all of it need apply to this organism.
Class: Metabolism > Biosynthesis of other secondary metabolites

Genes
J164_03337: Siderophore synthetase component [K28704; EC 6.3.2.-]
J164_03338: Diaminopimelate decarboxylase [K28705; EC 4.1.1.-]
